Cardiolipin Biosynthesis CL(15:0/22:0/i-22:0/23:0) (SMP0662795)

Organism: Rattus norvegicus
Category: Metabolite Pathway / Metabolic
Propagated by homology from SMP0222281

Summary
Cardiolipin (CL) is an important component of the inner mitochondrial membrane where it constitutes about 20% of the total lipid composition. It is essential for the optimal function of numerous enzymes that are involved in mitochondrial energy metabolism (Wikipedia). Cardiolipin biosynthesis occurs mainly in the mitochondria, but there also exists an alternative synthesis route for CDP-diacylglycerol that takes place in the endoplasmic reticulum. This second route may supplement this pathway. All membrane-localized enzymes are coloured dark green in the image. First, dihydroxyacetone phosphate (or glycerone phosphate) from glycolysis is used by the cytosolic enzyme glycerol-3-phosphate dehydrogenase [NAD(+)] to synthesize sn-glycerol 3-phosphate. Second, the mitochondrial outer membrane enzyme glycerol-3-phosphate acyltransferase esterifies an acyl-group to the sn-1 position of sn-glycerol 3-phosphate to form 1-acyl-sn-glycerol 3-phosphate (lysophosphatidic acid or LPA). Third, the enzyme 1-acyl-sn-glycerol-3-phosphate acyltransferase converts LPA into phosphatidic acid (PA or 1,2-diacyl-sn-glycerol 3-phosphate) by esterifying an acyl-group to the sn-2 position of the glycerol backbone. PA is then transferred to the inner mitochondrial membrane to continue cardiolipin synthesis. Fourth, magnesium-dependent phosphatidate cytidylyltransferase catalyzes the conversion of PA into CDP-diacylglycerol. Fifth, CDP-diacylglycerol--glycerol-3-phosphate 3-phosphatidyltransferase synthesizes phosphatidylglycerophosphate (PGP). Sixth, phosphatidylglycerophosphatase and protein-tyrosine phosphatase dephosphorylates PGP to form phosphatidylglycerol (PG). Last, cardiolipin synthase catalyzes the synthesis of cardiolipin by transferring a phosphatidyl group from a second CDP-diacylglycerol to PG. It requires a divalent metal cation cofactor.

References
PMID 15057822, PMID 22673903, PMID 15489334, PMID 15632090